matlab (sysbiolux/ISB705MetabolicNetworkModeling): Starch and sucrose metabolism
Organism: Homo sapiens
42 reactions and 29 genes.

1. Alpha-Amylase, Extracellular (Strch1 -> Strch2) (AMY1e), EC 3.2.1.1
   8 Water + Starch, Structure 1 (1,6-{7[1,4-Glc], 4[1,4-Glc]}) -> 8 D-Glucose + Starch, Structure 2 (1,6-{2[1,4-Glc], [1,4-Glc]})  (extracellular space)
   Genes: SLC3A2 or AMY2B or AMY1C or AMY1A or AMY1B or (SLC3A1 and SLC7A9) or AMY1A or AMY2A

2. Alpha-Amylase (RE0915E), EC 3.2.1.1
   Water + Maltotetraose <-> D-Glucose + Maltotriose  (extracellular space)
   Genes: AMY2B or LYZL1 or AMY1A or AMY1B or AMY1C or AMY2A or AMY1A or AMY1B or AMY1C or AMY2A
   Evidence: PMID 385176, 8528071, 890964

3. Alpha-Amylase (RE0926E), EC 3.2.1.1
   Water + Maltopentaose <-> D-Glucose + Maltotetraose  (extracellular space)
   Genes: AMY1A or AMY1B or AMY1C or AMY2A or AMY1A or AMY1B or AMY1C or AMY2A or AMY2B or LYZL1
   Evidence: PMID 385176, 8528071, 890964

4. Alpha-Amylase (RE0935E), EC 3.2.1.1
   Water + Maltohexaose <-> D-Glucose + Maltopentaose  (extracellular space)
   Genes: AMY1A or AMY1B or AMY1C or AMY2A or AMY1A or AMY1B or AMY1C or AMY2A or AMY2B or LYZL1
   Evidence: PMID 385176, 8528071, 890964

5. Alpha-Amylase (RE0944E), EC 3.2.1.1
   Water + Maltoheptaose <-> D-Glucose + Maltohexaose  (extracellular space)
   Genes: AMY1A or AMY1B or AMY1C or AMY2A or AMY1A or AMY1B or AMY1C or AMY2A or AMY2B or LYZL1
   Evidence: PMID 385176, 8528071, 890964

6. Alpha-Amylase (RE0958E), EC 3.2.1.1
   Water + Maltodecaose <-> D-Glucose + Maltononaose  (extracellular space)
   Genes: AMY1A or AMY1B or AMY1C or AMY2A or AMY1A or AMY1B or AMY1C or AMY2A or AMY2B or LYZL1
   Evidence: PMID 8528071, 890964

7. Alpha-Amylase (HMR_8571), EC 3.2.1.1
   2 Water + Maltononaose -> 2 D-Glucose + Maltoheptaose  (extracellular space)
   Genes: LYZL1 or AMY1B or AMY1C or AMY1A or AMY2B or AMY2A

8. Alpha-Amylase (HMR_8573), EC 3.2.1.1
   Water + Maltoheptaose -> D-Glucose + Maltohexaose  (extracellular space)
   Genes: LYZL1 or AMY1B or AMY1C or AMY1A or AMY2B or AMY2A

9. Alpha-Amylase (HMR_8575), EC 3.2.1.1
   Water + Maltohexaose -> D-Glucose + Maltopentaose  (extracellular space)
   Genes: LYZL1 or AMY1B or AMY1C or AMY1A or AMY2B or AMY2A

10. Alpha-Amylase (HMR_8577), EC 3.2.1.1
   Water + Maltopentaose -> D-Glucose + Maltotetraose  (extracellular space)
   Genes: LYZL1 or AMY1B or AMY1C or AMY1A or AMY2B or AMY2A

11. Alpha-Amylase (HMR_8579), EC 3.2.1.1
   Water + Maltotetraose -> D-Glucose + Maltotriose  (extracellular space)
   Genes: LYZL1 or AMY1B or AMY1C or AMY1A or AMY2B or AMY2A

12. Maltodextrin Glucosidase (Maltotriose), Extracellular (MLTG1e), EC 3.2.1.20
   Water + Maltotriose -> D-Glucose + Maltose  (extracellular space)
   Genes: MGAM
   Evidence: PMID 3143729

13. Alpha-Glucosidase, Extracellular (MALTe), EC 3.2.1.20
   Water + Maltose -> 2 D-Glucose  (extracellular space)
   Genes: MGAM
   Evidence: PMID 3143729

14. Oligo-1, 6-Glucosidase (Strch2 ->Strch3), Extracellular (O16G2e), EC 3.2.1.10
   Water + Starch, Structure 2 (1,6-{2[1,4-Glc], [1,4-Glc]}) -> D-Glucose + Maltose  (extracellular space)
   Genes: SI

15. Alpha-Amylase, Extracellular (Glygn2 -> Glygn4) (AMY2e), EC 3.2.1.1
   8 Water + Glycogen, Structure 2 (Glycogenin-1,6-{7[1,4-Glc], 4[1,4-Glc]}) -> 8 D-Glucose + Glycogen, Structure 4 (Glycogenin-1,6-{2[1,4-Glc], [1,4-Glc]})  (extracellular space)
   Genes: SLC3A2 or AMY2B or AMY1C or AMY1A or AMY1B or (SLC3A1 and SLC7A9) or AMY1A or AMY2A

16. Oligo-1, 6-Glucosidase (Glygn4 -> Glygn5), Extracellular (O16G1e), EC 3.2.1.10
   Water + Glycogen, Structure 4 (Glycogenin-1,6-{2[1,4-Glc], [1,4-Glc]}) -> D-Glucose + Glycogen, Structure 5 (Glycogenin-2[1,4-Glc])  (extracellular space)
   Genes: SI

17. Glucoamylase, Extracellular (Glygn5 -> Malt) (GAMYe), EC 3.2.1.3
   Water + Glycogen, Structure 5 (Glycogenin-2[1,4-Glc]) -> Tyr-194 Of Apo-Glycogenin Protein (Primer For Glycogen Synthesis) + Maltose  (extracellular space)
   Genes: MGAM
   Evidence: PMID 3143729

18. Maltodextrin Glucosidase (Maltotriose), Lysosomal (MLTG1ly), EC 3.2.1.20
   Water + Maltotriose -> D-Glucose + Maltose  (lysosome)
   Genes: GAA
   Evidence: PMID 3049072

19. Alpha-Glucosidase, Lysosomal (MALTly), EC 3.2.1.20
   Water + Maltose -> 2 D-Glucose  (lysosome)
   Genes: GAA
   Evidence: PMID 3049072

20. Alpha, Alpha-Trehalase (TREH), EC 3.2.1.28
   Water + Trehalose -> 2 D-Glucose  (cytosol)
   Genes: PGGHG or TREH

21. Alpha, Alpha-Trehalase (TREHe), EC 3.2.1.28
   Water + Trehalose -> 2 D-Glucose  (extracellular space)
   Genes: TREH
   Evidence: PMID 12065209, 9427547

22. UDPglucose 6-Dehydrogenase (UDPGD), EC 1.1.1.22
   Water + 2 Nicotinamide Adenine Dinucleotide + Uridine-5'-Diphosphate-Glucose -> 3 Proton + 2 Nicotinamide Adenine Dinucleotide - Reduced + Uridine-5'-Diphosphate-Glucuronate  (cytosol)
   Genes: UGDH
   Evidence: PMID 9296457, 9737970

23. UDPglucose Pyrophosphohydrolase (UDPGP), EC 3.6.1.9
   Water + Uridine-5'-Diphosphate-Glucose -> 2 Proton + D-Glucose 1-Phosphate + Uridine-5'-Monophosphate  (cytosol)
   Genes: ENPP1 or ENPP3 or ENPP2

24. 3-Phospho-D-Glyceroyl-Phosphate:Alpha-D-Glucose-1-Phosphate 6-Phosphotransferase (HMR_8585), EC 2.7.1.106
   D-Glucose 1-Phosphate + 3-Phospho-D-Glyceroyl Phosphate -> 3-Phospho-D-Glycerate + D-Glucose 1,6-Bisphosphate  (cytosol)
   Genes: PGM2L1

25. UDPglucose Pyrophosphohydrolase (r0093), EC 3.6.1.45
   Water + Uridine-5'-Diphosphate-Glucose -> 2 Proton + Uridine-5'-Monophosphate + D-Glucose 1-Phosphate  (extracellular space)
   Genes: ENPP3 or ENPP1
   Evidence: PMID 11579996, 11946484, 12429023, 12846830, 1315502, 2822037, 2848456, 3001038, 4403504, 7532398, 7860751, 8001561

26. Alpha-Amylase (RE0915C), EC 3.2.1.1
   Water + Maltotetraose <-> D-Fructose + Maltotriose  (cytosol)
   Evidence: PMID 385176, 8528071, 890964

27. Alpha-Amylase (RE0958C), EC 3.2.1.1
   Water + Maltodecaose <-> D-Fructose + Maltononaose  (cytosol)
   Evidence: PMID 8528071, 890964

28. Alpha-Amylase (HMR_8570), EC 3.2.1.1
   2 Water + Maltononaose -> 2 D-Fructose + Maltoheptaose  (cytosol)
   Genes: LYZL1 or AMY1B or AMY1C or AMY1A or AMY2B or AMY2A

29. Alpha-Amylase (HMR_8572), EC 3.2.1.1
   Water + Maltoheptaose -> D-Fructose + Maltohexaose  (cytosol)
   Genes: LYZL1 or AMY1B or AMY1C or AMY1A or AMY2B or AMY2A

30. Alpha-Amylase (HMR_8574), EC 3.2.1.1
   Water + Maltohexaose -> D-Fructose + Maltopentaose  (cytosol)
   Genes: LYZL1 or AMY1B or AMY1C or AMY1A or AMY2B or AMY2A

31. Alpha-Amylase (HMR_8576), EC 3.2.1.1
   Water + Maltopentaose -> D-Fructose + Maltotetraose  (cytosol)
   Genes: LYZL1 or AMY1B or AMY1C or AMY1A or AMY2B or AMY2A

32. Alpha-Amylase (HMR_8578), EC 3.2.1.1
   Water + Maltotetraose -> D-Fructose + Maltotriose  (cytosol)
   Genes: LYZL1 or AMY1B or AMY1C or AMY1A or AMY2B or AMY2A

33. Maltodextrin Glucosidase (Maltotriose) (MLTG1), EC 3.2.1.20
   Water + Maltotriose -> D-Glucose + Maltose  (cytosol)
   Genes: GANC
   Evidence: PMID 12370436

34. Alpha-Glucosidase (MALT), EC 3.2.1.20
   Water + Maltose -> 2 D-Glucose  (cytosol)
   Genes: MGAM or GAA or GANC
   Evidence: PMID 12370436, 7018580

35. Alpha-Amylase (HMR_8582), EC 3.2.1.1
   Water + Maltose -> 2 D-Fructose  (cytosol)
   Genes: LYZL1 or AMY1B or AMY1C or AMY1A or AMY2B or AMY2A

36. Alpha-Amylase (HMR_8580), EC 3.2.1.1
   Water + Maltotriose -> D-Fructose + Maltose  (cytosol)
   Genes: LYZL1 or AMY1B or AMY1C or AMY1A or AMY2B or AMY2A

37. Glycogenin Self-Glucosylation (GGNG)
   Tyr-194 Of Apo-Glycogenin Protein (Primer For Glycogen Synthesis) + 8 Uridine-5'-Diphosphate-Glucose -> 8 Proton + 8 Uridine Diphosphate + Primed Glycogenin (Glycogenin-8[1,4-Glc])  (cytosol)
   Genes: (GYG2 and GYS2) or (GYS2 and GYG1) or (GYS1 and GYG1) or (GYG2 and GYS1)
   Evidence: PMID 15238248, 8602861, 9857012

38. Glycogen Synthase (Ggn -> Glygn1) (GLGNS1), EC 2.4.1.11
   3 Uridine-5'-Diphosphate-Glucose + Primed Glycogenin (Glycogenin-8[1,4-Glc]) -> 3 Proton + 3 Uridine Diphosphate + Glycogen, Structure 1 (Glycogenin-11[1,4-Glc])  (cytosol)
   Genes: (GYG2 and GYS1) or (GYS2 and GYG1) or (GYS1 and GYG1) or (GYG2 and GYS2)
   Evidence: PMID 15238248

39. 1, 4-Alpha-Glucan Branching Enzyme (Glygn1 -> Glygn2) (GLBRAN), EC 2.4.1.18
   Glycogen, Structure 1 (Glycogenin-11[1,4-Glc]) -> Glycogen, Structure 2 (Glycogenin-1,6-{7[1,4-Glc], 4[1,4-Glc]})  (cytosol)
   Genes: GBE1
   Evidence: PMID 8463281

40. Glycogen Phosphorylase (Glygn2 -> Dxtrn) (GLPASE1), EC 2.4.1.1
   3 Orthophosphate + Glycogen, Structure 2 (Glycogenin-1,6-{7[1,4-Glc], 4[1,4-Glc]}) -> 3 D-Glucose 1-Phosphate + Phosphorylase-Limit Dextrin (Glycogenin-1,6{4[1,4-Glc], 4[1,4-Glc]})  (cytosol)
   Genes: PYGB or PYGM or PYGL
   Evidence: PMID 3346228

41. Glycogen Debranching Enzyme (GLDBRAN), EC 3.2.1.33
   Water + Phosphorylase-Limit Dextrin (Glycogenin-1,6{4[1,4-Glc], 4[1,4-Glc]}) -> D-Glucose + Glycogen, Structure 3 (Glycogenin-7[1,4-Glc])  (cytosol)
   Genes: AGL or AGL or AGL or AGL or AGL or AGL
   Evidence: PMID 1374391
   Note: lumped reaction, combination of 4-alpha-D-glucanotransferase (2.4.1.25) and amylo-alpha-1,6-glucosidase (3.2.1.33) NCD

42. Glycogen Phosphorylase (Amyls -> Glc-D) (GLPASE2), EC 2.4.1.1
   7 Water + Glycogen, Structure 3 (Glycogenin-7[1,4-Glc]) -> 7 D-Glucose + Tyr-194 Of Apo-Glycogenin Protein (Primer For Glycogen Synthesis)  (cytosol)
   Genes: PYGB or PYGL or PYGM
   Evidence: PMID 3346228